Organism: Homo sapiens
Category: Metabolic

Summary:
A triglyceride (TG, triacylglycerol, TAG, or triacylglyceride) is an ester derived from glycerol and three fatty acids. Triglycerides are the main constituents of body fat in humans and other animals, as well as vegetable fat. They are also present in the blood to enable the bidirectional transference of adipose fat and blood glucose from the liver, and are a major component of human skin oils. (Wikipedia) De novo biosynthesis of triglycerides is also known as the phosphatidic acid pathway, and it is mainly associated with the liver and adipose tissue. All membrane-localized enzymes are coloured dark green in the image. First, dihydroxyacetone phosphate (or glycerone phosphate) from glycolysis is used by the cytosolic enzyme glycerol-3-phosphate dehydrogenase [NAD(+)] to synthesize sn-glycerol 3-phosphate. Second, the mitochondrial outer membrane enzyme glycerol-3-phosphate acyltransferase esterifies an acyl-group to the sn-1 position of sn-glycerol 3-phosphate to form 1-acyl-sn-glycerol 3-phosphate (lysophosphatidic acid or LPA). The next three steps are localized to the endoplasmic reticulum membrane. The enzyme 1-acyl-sn-glycerol-3-phosphate acyltransferase converts LPA into phosphatidic acid (1,2-diacyl-sn-glycerol 3-phosphate) by esterifying an acyl-group to the sn-2 position of the glycerol backbone. Next, magnesium-dependent phosphatidate phosphatase catalyzes the conversion of phosphatidic acid into diacylglycerol. Last, the enzyme diacylglycerol O-acyltransferase synthesizes triacylglycerol from diacylglycerol and a fatty acyl-CoA.

Reactions:
1. NADH + Dihydroxyacetone phosphate + Hydrogen Ion => NAD + Glycerol 3-phosphate; catalyst: Glycerol-3-phosphate dehydrogenase [NAD(+)], cytoplasmic (GPD1)
2. Anteisopentacosanoyl-CoA + Glycerol 3-phosphate => Coenzyme A + LPA(a-25:0/0:0); catalyst: Glycerol-3-phosphate acyltransferase 1, mitochondrial (GPAM)
3. LPA(a-25:0/0:0) + Isononadecanoyl-CoA => Coenzyme A + PA(a-25:0/i-19:0); catalyst: 1-acyl-sn-glycerol-3-phosphate acyltransferase alpha (AGPAT1)
4. Water + PA(a-25:0/i-19:0) => DG(a-25:0/i-19:0/0:0) + Phosphate; catalyst: Phosphatidate phosphatase LPIN1 (LPIN1)
5. Pentadecanoyl-CoA + DG(a-25:0/i-19:0/0:0) => TG(a-25:0/i-19:0/15:0) + Coenzyme A; catalyst: Diacylglycerol O-acyltransferase 1 (DGAT1)

Linked pathways:
Glycolysis via Dihydroxyacetone phosphate

Proteins:
Glycerol-3-phosphate acyltransferase 1, mitochondrial (GPAM, Q9HCL2); Glycerol-3-phosphate dehydrogenase [NAD(+)], cytoplasmic (GPD1, P21695); 1-acyl-sn-glycerol-3-phosphate acyltransferase alpha (AGPAT1, Q99943); Diacylglycerol O-acyltransferase 1 (DGAT1, O75907); Phosphatidate phosphatase LPIN1 (LPIN1, Q14693)

Metabolites:
Anteisopentacosanoyl-CoA; Coenzyme A; DG(a-25:0/i-19:0/0:0); Dihydroxyacetone phosphate; Glycerol 3-phosphate; Hydrogen Ion; Isononadecanoyl-CoA; LPA(a-25:0/0:0); NAD; NADH; PA(a-25:0/i-19:0); Pentadecanoyl-CoA; Phosphate; TG(a-25:0/i-19:0/15:0); Water

References:
PMID 18238778, PMID 21873652, PMID 16214399, PMID 8944226, PMID 24549054, PMID 7772607, PMID 14702039, PMID 17974005

Pathway: De Novo Triacylglycerol Biosynthesis TG(a-25:0/i-19:0/15:0) (SMP0039465, PW040369)